# Valine, leucine and isoleucine degradation - Mycolicibacterium smegmatis INHR1
KEGG pathway msn00280
Organism: Mycolicibacterium smegmatis INHR1 (Prokaryotes > Bacteria > Actinomycetota > Mycolicibacterium)
Derived from the reference map by orthology, which does not show that the pathway is active here.
Class: Metabolism > Amino acid metabolism

Propanoyl-CoA metabolism, propanoyl-CoA => succinyl-CoA (module M00741, complete in this genome):
Step 1: Propanoyl-CoA => (S)-Methylmalonyl-CoA. ATP + Propanoyl-CoA + HCO3- <=> ADP + Orthophosphate + (S)-Methylmalonyl-CoA (R01859, EC 6.4.1.3). Catalysed by acetyl-CoA/propionyl-CoA/long-chain acyl-CoA carboxylase, biotin carboxylase, biotin carboxyl carrier protein: LI99_09010; acetyl-CoA/propionyl-CoA carboxylase carboxyl transferase subunit: LI99_21460; propionyl-CoA/long-chain acyl-CoA carboxylase carboxyl transferase subunit: LI99_09040; acyl-CoA carboxylase epsilon subunit: LI99_09035.
Step 2: (S)-Methylmalonyl-CoA <=> (R)-Methylmalonyl-CoA. (R)-Methylmalonyl-CoA <=> (S)-Methylmalonyl-CoA (R02765, EC 5.1.99.1). Catalysed by methylmalonyl-CoA/ethylmalonyl-CoA epimerase: LI99_24340.
Step 3: (R)-Methylmalonyl-CoA <=> Succinyl-CoA (R00833, EC 5.4.99.2). Catalysed by methylmalonyl-CoA mutase: LI99_15710, LI99_15715; methylmalonyl-CoA mutase, N-terminal domain: LI99_24145; methylmalonyl-CoA mutase, C-terminal domain: LI99_24140.

Leucine degradation, leucine => acetoacetate + acetyl-CoA (module M00036, partly present):
Step 1: L-Leucine <=> 4-Methyl-2-oxopentanoate. L-Leucine + 2-Oxoglutarate <=> 4-Methyl-2-oxopentanoate + L-Glutamate (R01090, EC 2.6.1.42). Catalysed by branched-chain amino acid aminotransferase: LI99_21205.
Step 2: 4-Methyl-2-oxopentanoate + Enzyme N6-(lipoyl)lysine => [Dihydrolipoyllysine-residue (2-methylpropanoyl)transferase] S-(3-methylbutanoyl)dihydrolipoyllysine. 4-Methyl-2-oxopentanoate + Thiamin diphosphate <=> 3-Methyl-1-hydroxybutyl-ThPP + CO2 (R07601, EC 1.2.4.4). Catalysed by 2-oxoisovalerate dehydrogenase E1 component subunit alpha: LI99_23305; 2-oxoisovalerate dehydrogenase E1 component subunit beta: LI99_23300; 2-oxoisovalerate dehydrogenase E1 component: LI99_12280. Then: 3-Methyl-1-hydroxybutyl-ThPP + Enzyme N6-(lipoyl)lysine <=> [Dihydrolipoyllysine-residue (2-methylpropanoyl)transferase] S-(3-methylbutanoyl)dihydrolipoyllysine + Thiamin diphosphate (R07602, EC 1.2.4.4). Catalysed by 2-oxoisovalerate dehydrogenase E1 component subunit alpha: LI99_23305; 2-oxoisovalerate dehydrogenase E1 component subunit beta: LI99_23300; 2-oxoisovalerate dehydrogenase E1 component: LI99_12280.
Step 3: [Dihydrolipoyllysine-residue (2-methylpropanoyl)transferase] S-(3-methylbutanoyl)dihydrolipoyllysine => 3-Methylbutanoyl-CoA + Enzyme N6-(dihydrolipoyl)lysine. 3-Methylbutanoyl-CoA + Enzyme N6-(dihydrolipoyl)lysine <=> CoA + [Dihydrolipoyllysine-residue (2-methylpropanoyl)transferase] S-(3-methylbutanoyl)dihydrolipoyllysine (R04097, EC 2.3.1.168). Catalysed by 2-oxoisovalerate dehydrogenase E2 component (dihydrolipoyl transacylase): LI99_23295.
Step 4: Enzyme N6-(dihydrolipoyl)lysine => Enzyme N6-(lipoyl)lysine. Enzyme N6-(dihydrolipoyl)lysine + NAD+ <=> Enzyme N6-(lipoyl)lysine + NADH + H+ (R07618, EC 1.8.1.4). Catalysed by dihydrolipoyl dehydrogenase: LI99_04490.
Step 5: From the product of step 3: 3-Methylbutanoyl-CoA => 3-Methylcrotonyl-CoA. 3-Methylbutanoyl-CoA + FAD <=> 3-Methylcrotonyl-CoA + FADH2 (R04095, EC 1.3.8.7). Catalysed by acyl-CoA dehydrogenase: LI99_00515, LI99_02630, LI99_03310, LI99_10320, LI99_10370, LI99_14320, LI99_16890, LI99_20215, LI99_23875, LI99_23905, LI99_23925, LI99_27145.
Step 6: 3-Methylcrotonyl-CoA => 3-Methylglutaconyl-CoA. ATP + 3-Methylcrotonyl-CoA + HCO3- <=> ADP + Orthophosphate + 3-Methylglutaconyl-CoA (R04138, EC 6.4.1.4). Catalysed by 3-methylcrotonyl-CoA carboxylase alpha subunit: LI99_23330; 3-methylcrotonyl-CoA carboxylase beta subunit: LI99_23335.
Step 7: 3-Methylglutaconyl-CoA <=> (S)-3-Hydroxy-3-methylglutaryl-CoA. Reaction R02085. No gene is listed for this step.
Step 8: (S)-3-Hydroxy-3-methylglutaryl-CoA => Acetoacetate. (S)-3-Hydroxy-3-methylglutaryl-CoA <=> Acetyl-CoA + Acetoacetate (R01360, EC 4.1.3.4). Catalysed by hydroxymethylglutaryl-CoA lyase: LI99_10095, LI99_10330.

Further reactions:
  3-Methyl-2-oxobutanoic acid + Thiamin diphosphate => 2-Methyl-1-hydroxypropyl-ThPP. 3-Methyl-2-oxobutanoic acid + Thiamin diphosphate <=> 2-Methyl-1-hydroxypropyl-ThPP + CO2 (R07599, EC 1.2.4.4). Catalysed by 2-oxoisovalerate dehydrogenase E1 component subunit alpha: LI99_23305; 2-oxoisovalerate dehydrogenase E1 component subunit beta: LI99_23300; 2-oxoisovalerate dehydrogenase E1 component: LI99_12280.
  2-Methyl-1-hydroxypropyl-ThPP + Enzyme N6-(lipoyl)lysine <=> [Dihydrolipoyllysine-residue (2-methylpropanoyl)transferase] S-(2-methylpropanoyl)dihydrolipoyllysine + Thiamin diphosphate (R07600, EC 1.2.4.4). Catalysed by 2-oxoisovalerate dehydrogenase E1 component subunit alpha: LI99_23305; 2-oxoisovalerate dehydrogenase E1 component subunit beta: LI99_23300; 2-oxoisovalerate dehydrogenase E1 component: LI99_12280.
  (S)-3-Methyl-2-oxopentanoic acid + Thiamin diphosphate => 2-Methyl-1-hydroxybutyl-ThPP. (S)-3-Methyl-2-oxopentanoic acid + Thiamin diphosphate <=> 2-Methyl-1-hydroxybutyl-ThPP + CO2 (R07603, EC 1.2.4.4). Catalysed by 2-oxoisovalerate dehydrogenase E1 component subunit alpha: LI99_23305; 2-oxoisovalerate dehydrogenase E1 component subunit beta: LI99_23300; 2-oxoisovalerate dehydrogenase E1 component: LI99_12280.
  Enzyme N6-(lipoyl)lysine + 2-Methyl-1-hydroxybutyl-ThPP => [Dihydrolipoyllysine-residue (2-methylpropanoyl)transferase] S-(2-methylbutanoyl)dihydrolipoyllysine + Thiamin diphosphate. 2-Methyl-1-hydroxybutyl-ThPP + Enzyme N6-(lipoyl)lysine <=> [Dihydrolipoyllysine-residue (2-methylpropanoyl)transferase] S-(2-methylbutanoyl)dihydrolipoyllysine + Thiamin diphosphate (R07604, EC 1.2.4.4). Catalysed by 2-oxoisovalerate dehydrogenase E1 component subunit alpha: LI99_23305; 2-oxoisovalerate dehydrogenase E1 component subunit beta: LI99_23300; 2-oxoisovalerate dehydrogenase E1 component: LI99_12280.
  [Dihydrolipoyllysine-residue (2-methylpropanoyl)transferase] S-(2-methylbutanoyl)dihydrolipoyllysine => (S)-2-Methylbutanoyl-CoA + Enzyme N6-(dihydrolipoyl)lysine. (S)-2-Methylbutanoyl-CoA + Enzyme N6-(dihydrolipoyl)lysine <=> CoA + [Dihydrolipoyllysine-residue (2-methylpropanoyl)transferase] S-(2-methylbutanoyl)dihydrolipoyllysine (R03174, EC 2.3.1.168). Catalysed by 2-oxoisovalerate dehydrogenase E2 component (dihydrolipoyl transacylase): LI99_23295.
  (S)-2-Methylbutanoyl-CoA => 2-Methylbut-2-enoyl-CoA. (S)-2-Methylbutanoyl-CoA + Acceptor <=> 2-Methylbut-2-enoyl-CoA + Reduced acceptor (R03172, EC 1.3.8.5, 1.3.8.7). Catalysed by acyl-CoA dehydrogenase: LI99_00515, LI99_02630, LI99_03310, LI99_10320, LI99_10370, LI99_14320, LI99_16890, LI99_20215, LI99_23875, LI99_23905, LI99_23925, LI99_27145; short-chain 2-methylacyl-CoA dehydrogenase: LI99_23325.
  2-Methylbut-2-enoyl-CoA => (2S,3S)-3-Hydroxy-2-methylbutanoyl-CoA. (2S,3S)-3-Hydroxy-2-methylbutanoyl-CoA <=> 2-Methylbut-2-enoyl-CoA + H2O (R04204, EC 4.2.1.17). Catalysed by enoyl-CoA hydratase: LI99_05205, LI99_11575, LI99_15615, LI99_23290, LI99_26100; 3-hydroxyacyl-CoA dehydrogenase / enoyl-CoA hydratase / 3-hydroxybutyryl-CoA epimerase: LI99_28290.
  (2S,3S)-3-Hydroxy-2-methylbutanoyl-CoA <=> 2-Methylacetoacetyl-CoA. (2S,3S)-3-Hydroxy-2-methylbutanoyl-CoA + NAD+ <=> 2-Methylacetoacetyl-CoA + NADH + H+ (R04203, EC 1.1.1.35). Catalysed by 3-hydroxyacyl-CoA dehydrogenase / enoyl-CoA hydratase / 3-hydroxybutyryl-CoA epimerase: LI99_28290.
  2-Methylacetoacetyl-CoA => Propanoyl-CoA + Acetyl-CoA. Propanoyl-CoA + Acetyl-CoA <=> CoA + 2-Methylacetoacetyl-CoA (R00927, EC 2.3.1.16). Catalysed by acetyl-CoA acyltransferase: LI99_14995, LI99_23910, LI99_25720, LI99_29650, LI99_29710.
  Acetyl-CoA <=> Acetoacetyl-CoA. 2 Acetyl-CoA <=> CoA + Acetoacetyl-CoA (R00238, EC 2.3.1.16, 2.3.1.9). Catalysed by acetyl-CoA C-acetyltransferase: LI99_29650, LI99_29710, LI99_01865, LI99_09465, LI99_10990, LI99_11070, LI99_11130, LI99_17950, LI99_24335, LI99_26080, LI99_27300, LI99_27735, LI99_28295, LI99_29295; acetyl-CoA acyltransferase: LI99_14995, LI99_23910, LI99_25720, LI99_29650, LI99_29710.
  [Dihydrolipoyllysine-residue (2-methylpropanoyl)transferase] S-(2-methylpropanoyl)dihydrolipoyllysine => 2-Methylpropanoyl-CoA + Enzyme N6-(dihydrolipoyl)lysine. 2-Methylpropanoyl-CoA + Enzyme N6-(dihydrolipoyl)lysine <=> CoA + [Dihydrolipoyllysine-residue (2-methylpropanoyl)transferase] S-(2-methylpropanoyl)dihydrolipoyllysine (R02662, EC 2.3.1.168). Catalysed by 2-oxoisovalerate dehydrogenase E2 component (dihydrolipoyl transacylase): LI99_23295.
  2-Methylpropanoyl-CoA => 2-Methylprop-2-enoyl-CoA. 2-Methylpropanoyl-CoA + Acceptor <=> 2-Methylprop-2-enoyl-CoA + Reduced acceptor (R02661, EC 1.3.8.5, 1.3.8.7). Catalysed by acyl-CoA dehydrogenase: LI99_00515, LI99_02630, LI99_03310, LI99_10320, LI99_10370, LI99_14320, LI99_16890, LI99_20215, LI99_23875, LI99_23905, LI99_23925, LI99_27145; short-chain 2-methylacyl-CoA dehydrogenase: LI99_23325.
  2-Methylprop-2-enoyl-CoA => (S)-3-Hydroxyisobutyryl-CoA. 2-Methylprop-2-enoyl-CoA + H2O <=> (S)-3-Hydroxyisobutyryl-CoA (R04224, EC 4.2.1.17). Catalysed by enoyl-CoA hydratase: LI99_05205, LI99_11575, LI99_15615, LI99_23290, LI99_26100; 3-hydroxyacyl-CoA dehydrogenase / enoyl-CoA hydratase / 3-hydroxybutyryl-CoA epimerase: LI99_28290.
  (S)-3-Hydroxyisobutyrate <=> (S)-Methylmalonate semialdehyde. (S)-3-Hydroxyisobutyrate + NAD+ <=> (S)-Methylmalonate semialdehyde + NADH + H+ (R05066, EC 1.1.1.31). Catalysed by 3-hydroxyisobutyrate dehydrogenase: LI99_07475, LI99_27005.
  (S)-Methylmalonate semialdehyde => Methylmalonate. (S)-Methylmalonate semialdehyde + NAD+ + H2O <=> Methylmalonate + NADH + H+ (R03869, EC 1.2.1.3). Catalysed by aldehyde dehydrogenase (NAD+): LI99_01550, LI99_01635, LI99_02255, LI99_11140, LI99_12700, LI99_14335, LI99_16860, LI99_23740, LI99_28980.
  3-Methylcrotonyl-CoA <=> 3-Hydroxyisovaleryl-CoA. 3-Hydroxyisovaleryl-CoA <=> 3-Methylcrotonyl-CoA + H2O (R04137, EC 4.2.1.17). Catalysed by enoyl-CoA hydratase: LI99_05205, LI99_11575, LI99_15615, LI99_23290, LI99_26100; 3-hydroxyacyl-CoA dehydrogenase / enoyl-CoA hydratase / 3-hydroxybutyryl-CoA epimerase: LI99_28290.
  Acetoacetate <=> Acetoacetyl-CoA. Succinyl-CoA + Acetoacetate <=> Succinate + Acetoacetyl-CoA (R00410, EC 2.8.3.5). Catalysed by 3-oxoacid CoA-transferase subunit A: LI99_09475; 3-oxoacid CoA-transferase subunit B: LI99_09480.
  Acetoacetate => Acetoacetyl-CoA. ATP + Acetoacetate + CoA <=> AMP + Diphosphate + Acetoacetyl-CoA (R01357, EC 6.2.1.16). Catalysed by acetoacetyl-CoA synthetase: LI99_29795.
  L-Valine <=> 3-Methyl-2-oxobutanoic acid. L-Valine + 2-Oxoglutarate <=> 3-Methyl-2-oxobutanoic acid + L-Glutamate (R01214, EC 2.6.1.42). Catalysed by branched-chain amino acid aminotransferase: LI99_21205.
  2-Methyl-3-oxopropanoate => Propanoyl-CoA. 2-Methyl-3-oxopropanoate + CoA + NAD+ <=> Propanoyl-CoA + CO2 + NADH + H+ (R00922, EC 1.2.1.27). Catalysed by malonate-semialdehyde dehydrogenase (acetylating) / methylmalonate-semialdehyde dehydrogenase: LI99_07485, LI99_12185.
  L-Isoleucine <=> (S)-3-Methyl-2-oxopentanoic acid. L-Isoleucine + 2-Oxoglutarate <=> (S)-3-Methyl-2-oxopentanoic acid + L-Glutamate (R02199, EC 2.6.1.42). Catalysed by branched-chain amino acid aminotransferase: LI99_21205.
  L-3-Aminoisobutanoate <=> (S)-Methylmalonate semialdehyde. L-3-Aminoisobutanoate + 2-Oxoglutarate <=> (S)-Methylmalonate semialdehyde + L-Glutamate (R04188, EC 2.6.1.22). Catalysed by 4-aminobutyrate aminotransferase / (S)-3-amino-2-methylpropionate transaminase / 5-aminovalerate transaminase: LI99_02885, LI99_14730, LI99_33045.

Modules complete in this genome:
  Propanoyl-CoA metabolism, propanoyl-CoA => succinyl-CoA (M00741)
